# Cardiolipin Biosynthesis CL(16:0/18:1(11Z)/20:0/22:0) (SMP0081099, PW082115)

Organism: Arabidopsis thaliana
Category: Metabolite Pathway / Metabolic

## Summary
Cardiolipin (CL) is an important component of the inner mitochondrial membrane, and it is essential for the optimal function of numerous enzymes that are involved in mitochondrial energy metabolism (Wikipedia). Cardiolipin biosynthesis occurs mainly in the mitochondria. All membrane-localized enzymes are coloured dark green in the image. First, dihydroxyacetone phosphate (or glycerone phosphate) from glycolysis is used by the chloroplastic enzyme glycerol-3-phosphate dehydrogenase [NAD(+)] to synthesize sn-glycerol 3-phosphate. Second, the mitochondrial enzyme glycerol-3-phosphate acyltransferase esterifies an acyl-group to the sn-1 position of sn-glycerol 3-phosphate to form 1-acyl-sn-glycerol 3-phosphate (lysophosphatidic acid or LPA). Third, the enzyme 1-acyl-sn-glycerol-3-phosphate acyltransferase converts LPA into phosphatidic acid (PA or 1,2-diacyl-sn-glycerol 3-phosphate) by esterifying an acyl-group to the sn-2 position of the glycerol backbone. PA is then transferred to the inner mitochondrial membrane to continue cardiolipin synthesis. Fourth, magnesium-dependent phosphatidate cytidylyltransferase catalyzes the conversion of PA into CDP-diacylglycerol. Fifth, CDP-diacylglycerol--glycerol-3-phosphate 3-phosphatidyltransferase synthesizes phosphatidylglycerophosphate (PGP). Sixth, phosphatidylglycerophosphatase and protein-tyrosine phosphatase dephosphorylates PGP to form phosphatidylglycerol (PG). Last, cardiolipin synthase catalyzes the synthesis of cardiolipin by transferring a phosphatidyl group from a second CDP-diacylglycerol to PG. It requires a divalent metal cation cofactor.

## Proteins
Cardiolipin synthase (CMP-forming), mitochondrial (CLS, Q93YW7); Phosphatidate cytidylyltransferase 1 (CDS1, O04928); 1-acyl-sn-glycerol-3-phosphate acyltransferase 3 (LPAT3, Q9SYC8); Putative dual specificity protein phosphatase DSP8 (AT2G35680, Q9ZQP1); glycerol-3-phosphate acyltransferase 1 (GPAT1, Q9SHJ5); CDP-diacylglycerol--glycerol-3-phosphate 3-phosphatidyltransferase 1, chloroplastic (PGP1, O80952); Glycerol-3-phosphate dehydrogenase [NAD(+)] 1, chloroplastic (DHAPRD, Q9SCX9)

## Metabolites
CDP-DG(16:0/18:1(11Z)); CDP-DG(20:0/22:0); CL(16:0/18:1(11Z)/20:0/22:0); Coenzyme A; Cytidine monophosphate; Cytidine triphosphate; Dihydroxyacetone phosphate; Glycerol 3-phosphate; Hydrogen Ion; LPA(16:0/0:0); NAD; NADH; PA(16:0/18:1(11Z)); PG(16:0/18:1(11Z)); PGP(16:0/18:1(11Z)); Palmityl-CoA; Phosphate; Pyrophosphate; Water; cis-Vaccenoyl-CoA

## Reactions
1. NADH + Dihydroxyacetone phosphate + Hydrogen Ion => NAD + Glycerol 3-phosphate; catalyst: Glycerol-3-phosphate dehydrogenase [NAD(+)], chloroplastic (DHAPRD)
2. Palmityl-CoA + Glycerol 3-phosphate => Coenzyme A + LPA(16:0/0:0); catalyst: glycerol-3-phosphate acyltransferase 1 (GPAT1)
3. LPA(16:0/0:0) + cis-Vaccenoyl-CoA => Coenzyme A + PA(16:0/18:1(11Z)); catalyst: 1-acyl-sn-glycerol-3-phosphate acyltransferase 3 (LPAT3)
4. Transport: PA(16:0/18:1(11Z)) [Mitochondrial Outer Membrane] => PA(16:0/18:1(11Z)) [Mitochondrial Inner Membrane]
5. Cytidine triphosphate + PA(16:0/18:1(11Z)) => CDP-DG(16:0/18:1(11Z)) + Pyrophosphate; catalyst: Phosphatidate cytidylyltransferase 1 (CDS1); EC 2.7.7.41
6. CDP-DG(16:0/18:1(11Z)) + Glycerol 3-phosphate => Cytidine monophosphate + PGP(16:0/18:1(11Z)); catalyst: CDP-diacylglycerol--glycerol-3-phosphate 3-phosphatidyltransferase 1, chloroplastic (PGP1); EC 2.7.8.5
7. Water + PGP(16:0/18:1(11Z)) => PG(16:0/18:1(11Z)) + Phosphate; catalyst: Putative dual specificity protein phosphatase DSP8 (AT2G35680)
8. PG(16:0/18:1(11Z)) + CDP-DG(20:0/22:0) => Cytidine monophosphate + CL(16:0/18:1(11Z)/20:0/22:0); catalyst: Cardiolipin synthase (CMP-forming), mitochondrial (CLS)

## Linked pathways
Glycolysis via Dihydroxyacetone phosphate

## References
PMID 22409430, PMID 22303259, PMID 9628582, PMID 27862469, PMID 14593172, PMID 12897259, PMID 11130712, PMID 14993207, PMID 9085581, PMID 12068104, PMID 10617197